One subsystem of BL7 (wtscott31/megasphaera-mjr8396c-gem), a genome-scale metabolic model of an organism or community that the file does not name: 6 reactions and 7 genes.

1. ATP:2-dehydro-3-deoxy-D-gluconate 6-phosphotransferase, EC 2.7.1.178, 2.7.1.45
   ATP + 2-keto-3-deoxygluconate => H+ + ADP + 2-Keto-3-deoxy-6-phosphogluconate  (cytosol)
   Genes: APHX01000078_1_9 or APHX01000140_1_2 or APHX01000147_1_1

2. 2-dehydro-3-deoxy-D-gluconate-6-phosphate D-glyceraldehyde-3-phosphate-lyase, EC 4.1.2.55, 4.1.2.14
   2-Keto-3-deoxy-6-phosphogluconate <=> Pyruvate + Glyceraldehyde3-phosphate  (cytosol)

3. 2-dehydro-3-deoxy-D-galactonate-6-phosphate D-glyceraldehyde-3-phosphate-lyase (pyruvate-forming), EC 4.1.2.55, 4.1.2.14
   2-Dehydro-3-deoxy-D-galactonate 6-phosphate <=> Pyruvate + Glyceraldehyde3-phosphate  (cytosol)

4. D-4-Hydroxy-2-oxoglutarate glyoxylate-lyase, EC 4.1.1.112
   (2R)-2-hydroxy-4-oxopentanedioate <=> Pyruvate + Glyoxalate  (cytosol)
   Genes: APHX01000032_1_10 or APHX01000042_1_20 or APHX01000048_1_1

5. 2-Dehydro-3-deoxy-D-gluconate:NAD+ 5-oxidoreductase, EC 1.1.1.127
   NAD + 2-keto-3-deoxygluconate <=> H+ + NADH + 2,5-Diketo-3-deoxy-D-gluconate  (cytosol)
   Genes: APHX01000078_1_8

6. ATP:2-dehydro-3-deoxy-D-gluconate 6-phosphotransferase, EC 2.7.1.178, 2.7.1.45
   ATP + 2-keto-3-deoxygluconate => H+ + ADP + 2-Dehydro-3-deoxy-D-galactonate 6-phosphate  (cytosol)
   Genes: APHX01000078_1_9 or APHX01000140_1_2 or APHX01000147_1_1

Subsystem: 3,6-anhydro-alpha-L-galactopyranose degradation